AGORA2 Escherichia coli EC1866: Naphthalene degradation
Organism: Escherichia coli EC1866
5 reactions and 3 genes.

1. salicylate,NADH:oxygen oxidoreductase, EC 1.14.13.1
   4-Hydroxymethylsalicylate + 2 H+ + NADH + O2 -> 4-Hydroxymethylcatechol + CO2 + H2O + NAD+  (cytosol)
   Genes: WP_000170147.1

2. salicylate,NADH:oxygen oxidoreductase, EC 1.14.13.1
   2 H+ + m-Cresotic acid + NADH + O2 -> 4-Methylcatechol + CO2 + H2O + NAD+  (cytosol)
   Genes: WP_000170147.1

3. Spore photoproduct lyase (EC 4.1.99.-)
   2-Methylnaphthalene + Fumarate -> Naphthyl-2-methyl-succinic acid  (cytosol)
   Genes: WP_001076997.1

4. Acetyl-CoA:acetoacetyl-CoA transferase, alpha subunit (EC 2.8.3.8), EC 2.8.3.-
   Naphthyl-2-methyl-succinic acid + Succinyl-CoA <-> Naphthyl-2-methyl-succinyl-CoA + Succinate  (cytosol)
   Genes: ECEC1866_RS16015 and ECEC1866_RS16015

5. salicylate,NADH:oxygen oxidoreductase, EC 1.14.13.1
   3-Methylsalicylate + 2 H+ + NADH + O2 -> 3-Methylcatechol + CO2 + H2O + NAD+  (cytosol)
   Genes: WP_000170147.1